GCA_029023785.1 (dienerlab/2026_strain_course): 6-gingerol analog biosynthesis (engineered)
Organism: an organism or community that the file does not name
33 reactions.

- ATP + CoA + Butyrate -> PPi + H+ + AMP + Butyryl-CoA in the cytosol. Butanoate:CoA ligase (AMP-forming) (EC 6.2.1.2, 6.2.1.3), no gene assigned.
- ATP + CoA + Palmitate -> PPi + H+ + AMP + Palmitoyl-CoA in the cytosol. Palmitate:CoA ligase (AMP-forming) (EC 6.2.1.2, 6.2.1.3), no gene assigned.
- ATP + CoA + fa1 -> PPi + AMP + fa1coa in the cytosol. FACOAL140(ISO) (EC 6.2.1.2, 6.2.1.3), no gene assigned.
- ATP + CoA + fa4 -> PPi + AMP + fa4coa in the cytosol. FACOAL150(anteiso) (EC 6.2.1.2, 6.2.1.3), no gene assigned.
- ATP + CoA + fa3 -> PPi + AMP + fa3coa in the cytosol. FACOAL150(ISO) (EC 6.2.1.2, 6.2.1.3), no gene assigned.
- ATP + CoA + fa6 -> PPi + AMP + fa6coa in the cytosol. FACOAL160(ISO) (EC 6.2.1.2, 6.2.1.3), no gene assigned.
- ATP + CoA + fa12 -> PPi + AMP + fa12coa in the cytosol. FACOAL170(anteiso) (EC 6.2.1.2, 6.2.1.3), no gene assigned.
- ATP + CoA + fa11 -> PPi + AMP + fa11coa in the cytosol. FACOAL170(ISO) (EC 6.2.1.2, 6.2.1.3), no gene assigned.
- ATP + CoA + Myristic acid -> PPi + H+ + AMP + Myristoyl-CoA in the cytosol. acyl-coenzyme A ligase (EC 6.2.1.2, 6.2.1.3), no gene assigned.
- ATP [cytosol] + CoA [cytosol] + H+ [extracellular space] + Decanoate [extracellular space] -> PPi [cytosol] + 2 H+ [cytosol] + AMP [cytosol] + Decanoyl-CoA [cytosol]. fatty-acid-CoA ligase (decanoate transport via vectoral Co-A coupling) (EC 6.2.1.2, 6.2.1.3), no gene assigned.
- ATP [cytosol] + CoA [cytosol] + H+ [extracellular space] + ddca [extracellular space] -> PPi [cytosol] + 2 H+ [cytosol] + AMP [cytosol] + Lauroyl-CoA [cytosol]. fatty-acid-CoA ligase (dodecanoate transport via vectoral Co-A coupling) (EC 6.2.1.2, 6.2.1.3), no gene assigned.
- ATP [cytosol] + CoA [cytosol] + H+ [extracellular space] + Myristic acid [extracellular space] -> PPi [cytosol] + 2 H+ [cytosol] + AMP [cytosol] + Myristoyl-CoA [cytosol]. fatty-acid-CoA ligase (tetradecanoate transport via vectoral Co-A coupling) (EC 6.2.1.2, 6.2.1.3), no gene assigned.
- ATP [cytosol] + CoA [cytosol] + H+ [extracellular space] + tetradecenoate [extracellular space] -> PPi [cytosol] + H+ [cytosol] + AMP [cytosol] + Tetradecenoyl-CoA [cytosol]. fatty-acid-CoA ligase (tetradecenoate transport via vectoral Co-A coupling) (EC 6.2.1.2, 6.2.1.3), no gene assigned.
- ATP [cytosol] + CoA [cytosol] + H+ [extracellular space] + Palmitate [extracellular space] -> PPi [cytosol] + 2 H+ [cytosol] + AMP [cytosol] + Palmitoyl-CoA [cytosol]. fatty-acid-CoA ligase (hexadecanoate transport via vectoral Co-A coupling) (EC 6.2.1.2, 6.2.1.3), no gene assigned.
- ATP [cytosol] + CoA [cytosol] + H+ [extracellular space] + hexadecenoate [extracellular space] -> PPi [cytosol] + H+ [cytosol] + AMP [cytosol] + Hexadecenoyl-CoA [cytosol]. fatty-acid-CoA ligase (hexadecenoate transport via vectoral Co-A coupling) (EC 6.2.1.2, 6.2.1.3), no gene assigned.
- ATP [cytosol] + CoA [cytosol] + H+ [extracellular space] + ocdca [extracellular space] -> PPi [cytosol] + 2 H+ [cytosol] + AMP [cytosol] + strcoa [cytosol]. fatty-acid-CoA ligase (octadecanoate transport via vectoral Co-A coupling) (EC 6.2.1.2, 6.2.1.3), no gene assigned.
- ATP [cytosol] + CoA [cytosol] + H+ [extracellular space] + octadecenoate [extracellular space] -> PPi [cytosol] + H+ [cytosol] + AMP [cytosol] + Octadecenoyl-CoA [cytosol]. fatty-acid-CoA ligase (octadecenoate transport via vectoral Co-A coupling) (EC 6.2.1.2, 6.2.1.3), no gene assigned.
- ATP [cytosol] + CoA [cytosol] + H+ [extracellular space] + Hexanoate [extracellular space] -> PPi [cytosol] + 2 H+ [cytosol] + AMP [cytosol] + Hexanoyl-CoA [cytosol]. fatty-acid-CoA ligase (hexanoate transport via vectoral Co-A coupling) (EC 6.2.1.2, 6.2.1.3), no gene assigned.
- ATP [cytosol] + CoA [cytosol] + H+ [extracellular space] + octanoate [extracellular space] -> PPi [cytosol] + 2 H+ [cytosol] + AMP [cytosol] + Octanoyl-CoA [cytosol]. fatty-acid-CoA ligase (octanoate transport via vectoral Co-A coupling) (EC 6.2.1.2, 6.2.1.3), no gene assigned.
- ATP + CoA + octanoate -> PPi + H+ + AMP + Octanoyl-CoA in the cytosol. octanoyl-CoA ligase (EC 6.2.1.2, 6.2.1.3), no gene assigned.
- ATP + CoA + octadecynoate -> PPi + AMP + Octadecynoyl-CoA in the cytosol. fatty-acid--CoA ligase (octadecynoate) (EC 6.2.1.2, 6.2.1.3), no gene assigned.
- ATP + CoA + ocdca -> PPi + H+ + AMP + strcoa in the cytosol. acyl-coenzyme A ligase (EC 6.2.1.2, 6.2.1.3), no gene assigned.
- ATP + CoA + ddca -> PPi + H+ + AMP + Lauroyl-CoA in the cytosol. acyl-coenzyme A ligase (EC 6.2.1.2, 6.2.1.3), no gene assigned.
- ATP + CoA + Decanoate -> PPi + H+ + AMP + Decanoyl-CoA in the cytosol. fatty-acid--CoA ligase (decanoate), peroxisomal (EC 6.2.1.2, 6.2.1.3), no gene assigned.
- ATP + CoA + Fatty acid (Iso-C16:1) <-> PPi + H+ + AMP + Iso-C16:1 CoA in the cytosol. fatty-acid--CoA ligase (Iso-C16:1) (EC 6.2.1.2, 6.2.1.3), no gene assigned.
- ATP + CoA + Fatty acid (Anteiso-C17:1) <-> PPi + H+ + AMP + Anteiso-C17:1 CoA in the cytosol. fatty-acid--CoA ligase (anteiso-C17:1) (EC 6.2.1.2, 6.2.1.3), no gene assigned.
- ATP + CoA + Fatty acid (Iso-C17:1) <-> PPi + H+ + AMP + Iso-C17:1 CoA in the cytosol. fatty-acid--CoA ligase (Iso-C17:1) (EC 6.2.1.2, 6.2.1.3), no gene assigned.
- ATP + CoA + fa1 -> PPi + AMP + Iso-C14:0 CoA in the cytosol. fatty-acid--CoA ligase (Iso-C14:0) (EC 6.2.1.2, 6.2.1.3), no gene assigned.
- ATP + CoA + fa4 -> PPi + AMP + Anteiso-C15:0 CoA in the cytosol. fatty-acid--CoA ligase (anteiso-C15:0) (EC 6.2.1.2, 6.2.1.3), no gene assigned.
- ATP + CoA + fa3 -> PPi + AMP + Iso-C15:0 CoA in the cytosol. fatty-acid--CoA ligase (Iso-C15:0) (EC 6.2.1.2, 6.2.1.3), no gene assigned.
- ATP + CoA + fa6 -> PPi + AMP + Iso-C16:0 CoA in the cytosol. fatty-acid--CoA ligase (Iso-C16:0) (EC 6.2.1.2, 6.2.1.3), no gene assigned.
- ATP + CoA + fa11 -> PPi + AMP + Iso-C17:0 CoA in the cytosol. fatty-acid--CoA ligase (Iso-C17:0) (EC 6.2.1.2, 6.2.1.3), no gene assigned.
- ATP + CoA + Oleate -> PPi + H+ + AMP + cis-octadec-9-enoyl-coa in the cytosol. acyl coa transferase (c18:1(c9)) (EC 6.2.1.2, 6.2.1.3), no gene assigned.